# Phosphatidylethanolamine Biosynthesis PE(20:4(8Z,11Z,14Z,17Z)/20:0) (SMP0015589, PW016461)

Organism: Homo sapiens
Category: Metabolic

## Summary
Phosphatidylethanolamines (PE) are a class of phospholipids that incorporate a phosphoric acid headgroup into a diacylglycerol backbone. They are the second most abundant phospholipid in eukaryotic cell membranes, and contrary to phosphatidylcholine, it is concentrated with phosphatidylserine in the cell membrane's inner leaflet. In Homo sapiens, there exist two phosphatidylethanolamine biosynthesis pathways. In the visualization, all enzymes that are dark green in colour are membrane-localized. The first pathway synthesizes phosphatidylethanolamine from ethanolamine via the Kennedy pathway. First, the cytosol-localized enzyme choline/ethanolamine kinase catalyzes the conversion of choline into phosphocholine. Second, choline-phosphate cytidylyltransferase, localized to the endoplasmic reticulum membrane, catalyzes the conversion of phosphocholine to CDP-choline. Last, choline/ethanolaminephosphotransferase catalyzes phosphatidylcholine biosynthesis from CDP-choline. It requires either magnesium or manganese ions as cofactors. Phosphatidylethanolamine is also synthesized from phosphatidylserine at the mitochondrial inner membrane by phosphatidylserine decarboxylase. Phosphatidylserine, itself, is synthesized using a base-exchange reaction with phosphatidylcholine. This reaction is catalyzed by phosphatidylserine synthase which is located in the endoplasmic reticulum membrane.

## Proteins
Phosphatidylserine synthase 1 (PTDSS1, P48651); Phosphatidylserine decarboxylase proenzyme (PISD, Q9UG56); Ethanolamine-phosphate cytidylyltransferase (PCYT2, Q99447); Choline/ethanolaminephosphotransferase 1 (CEPT1, Q9Y6K0); Choline kinase alpha (CHKA, P35790)

## Metabolites
Adenosine diphosphate; Adenosine triphosphate; CDP-Ethanolamine; Carbon dioxide; Choline; Cytidine monophosphate; Cytidine triphosphate; DG(20:4(8Z,11Z,14Z,17Z)/20:0/0:0); Ethanolamine; Hydrogen Ion; L-Serine; O-Phosphoethanolamine; PC(20:4(8Z,11Z,14Z,17Z)/20:0); PE(20:4(8Z,11Z,14Z,17Z)/20:0); PS(20:4(8Z,11Z,14Z,17Z)/20:0); Pyrophosphate

## Reactions and transport
1. L-Serine + PC(20:4(8Z,11Z,14Z,17Z)/20:0) => Choline + PS(20:4(8Z,11Z,14Z,17Z)/20:0); catalysed by Phosphatidylserine synthase 1 (PTDSS1); EC 2.7.8.-
2. PS(20:4(8Z,11Z,14Z,17Z)/20:0) => PE(20:4(8Z,11Z,14Z,17Z)/20:0) + Carbon dioxide; catalysed by Phosphatidylserine decarboxylase proenzyme (PISD)
3. Ethanolamine + Adenosine triphosphate => Adenosine diphosphate + Hydrogen Ion + O-Phosphoethanolamine; catalysed by Choline kinase alpha (CHKA); EC 2.7.1.82
4. Cytidine triphosphate + O-Phosphoethanolamine => CDP-Ethanolamine + Pyrophosphate; catalysed by Ethanolamine-phosphate cytidylyltransferase (PCYT2); EC 2.7.7.14
5. CDP-Ethanolamine + DG(20:4(8Z,11Z,14Z,17Z)/20:0/0:0) => Cytidine monophosphate + PE(20:4(8Z,11Z,14Z,17Z)/20:0); catalysed by Choline/ethanolaminephosphotransferase 1 (CEPT1)

## Linked pathways
Phosphatidylcholine Biosynthesis via PC(20:4(8Z,11Z,14Z,17Z)/20:0)

## References
PMID 22791820, PMID 10893425, PMID 19915674, PMID 1618328, PMID 16554811, PMID 15489334, PMID 9083101, PMID 14702039